L-ascorbate degradation II (bacterial, aerobic) in Lachnospiraceae bacterium 1 4 56FAA
Subsystem of Generated by homology with MetaCyc database (JunGeng/Microbiota-D3), a genome-scale metabolic model of Lachnospiraceae bacterium 1 4 56FAA. It holds 3 reactions and 3 genes.

1. 3-keto-L-gulonate kinase (RXN0-704)
   3-keto-L-gulonate + ATP => ADP + 3-keto-L-gulonate 6-phosphate + H+  (system)
   Genes: WP_009267990.1

2. L-ribulose-5-phosphate 3-epimerase (LXULRU5P-RXN), EC 5.1.3.22
   L-xylulose 5-phosphate => L-ribulose 5-phosphate  (system)
   Genes: WP_009267989.1

3. L-ribulose-5-phosphate 4-epimerase (RIBULPEPIM-RXN), EC 5.1.3.4
   L-ribulose 5-phosphate <=> D-xylulose 5-phosphate  (system)
   Genes: WP_009268620.1

Genes: WP_009267990.1, WP_009268620.1, WP_009267989.1